One subsystem of Listeria_monocytogenes_4b_F2365 (opencobra/cobratoolbox), a genome-scale metabolic model of Listeria monocytogenes ATCC 19115: 11 reactions and 19 genes.

1. UDP-N-acetylglucosamine diphosphorylase, EC 2.7.7.23
   H+ + UTP + N-Acetyl-D-glucosamine 1-phosphate → Diphosphate + UDP-N-acetyl-alpha-D-glucosamine(2-)  (cytosol)
   Genes: 265669.14.peg.210

2. UDP-N-acetylglucosamine 2-epimerase, EC 5.1.3.14
   UDP-N-acetyl-alpha-D-glucosamine(2-) ⇌ UDP-N-acetyl-D-mannosamine  (cytosol)
   Genes: 265669.14.peg.2500

3. beta-1,4-N-acetylmannosaminyltransferase
   Undecaprenyl diphospho N-acetyl-glucosamine + UDP-N-acetyl-D-mannosamine ⇌ H+ + UDP + N-Acetyl-beta-D-mannosaminyl-1,4-N-acetyl-D- glucosaminyldiphosphoundecaprenol  (cytosol)
   Genes: 265669.14.peg.2483

4. UDP-N-acetyl-D-glucosamine 2-epimerase (Hydrolysis), EC 3.2.1.183, 5.1.3.14, 5.1.3.7
   H2O + UDP-N-acetyl-alpha-D-glucosamine(2-) ⇌ H+ + UDP + N-acetyl-D-mannosamine  (cytosol)
   Genes: 265669.14.peg.2500

5. N-acetyl-D-mannosamine kinase, EC 2.7.1.60
   ATP + N-acetyl-D-mannosamine → H+ + ADP + N-acetyl-D-mannosamine 6-phosphate(2-)  (cytosol)
   Genes: 265669.14.peg.2772 or 265669.14.peg.2743

6. N-acetylmannosamine 6-phosphate epimerase, EC 5.1.3.9
   N-acetyl-D-mannosamine 6-phosphate(2-) ⇌ N-acetyl-D-glucosamine 6-phosphate(2-)  (cytosol)
   Genes: 265669.14.peg.2777

7. N-acetylglucosamine-6-phosphate deacetylase, EC 3.5.1.25
   H2O + N-acetyl-D-glucosamine 6-phosphate(2-) → acetate + D-Glucosamine 6-phosphate  (cytosol)
   Genes: 265669.14.peg.970 or 265669.14.peg.2125

8. glucosamine-6-phosphate deaminase, EC 3.5.99.6
   H2O + D-Glucosamine 6-phosphate → Ammonium + D-Fructose 6-phosphate  (cytosol)
   Genes: 265669.14.peg.891 or 265669.14.peg.971 or 265669.14.peg.2319 or 265669.14.peg.2697

9. glutamine-fructose-6-phosphate transaminase, EC 2.6.1.16
   L-glutamine + D-Fructose 6-phosphate → L-glutamate(1-) + D-Glucosamine 6-phosphate  (cytosol)
   Genes: 265669.14.peg.2006 or 265669.14.peg.2007 or 265669.14.peg.45 or 265669.14.peg.758

10. UDP-N-acetylglucosamine 4-epimerase, EC 5.1.3.2, 5.1.3.7
   UDP-N-acetyl-alpha-D-glucosamine(2-) ⇌ UDP-N-acetyl-D-galactosamine(2-)  (cytosol)
   Genes: 265669.14.peg.2439

11. UDP-N-acetylglucosamine 1-carboxyvinyltransferase (EC 2.5.1.7)
   UDP-N-acetyl-alpha-D-glucosamine(2-) + Phosphoenolpyruvate ⇌ phosphate + UDP-N-acetyl-3-O-(1-carboxyvinyl)-D-glucosamine  (cytosol)
   Genes: 265669.14.peg.2488 or 265669.14.peg.2514

Subsystem: Aminosugar metabolism